Inositol phosphate metabolism in Caldilinea aerophila (strain DSM 14535 / JCM 11387 / NBRC 104270 / STL-6-O1)
Subsystem of Path2Models BMID000000141907, a genome-scale metabolic model of Caldilinea aerophila (strain DSM 14535 / JCM 11387 / NBRC 104270 / STL-6-O1). It holds 14 reactions and 15 genes.
The model assigns no subsystems; reactions are grouped by the KEGG pathway of their KEGG reaction, so a group may be only a fragment of its pathway. Arrows are two-way because the pipeline did not curate directions.

reaction | equation | compartment | EC | gene rule | PMID
D-glyceraldehyde-3-phosphate aldose-ketose-isomerase | glycerone phosphate <=> D-glyceraldehyde 3-phosphate | intracellular | 5.3.1.1 | CLDAP_03710 | -
1D-myo-inositol-3-phosphate lyase (isomerizing) | beta-D-glucose 6-phosphate(2-) <=> 1D-myo-inositol 3-phosphate(2-) | intracellular | 5.5.1.4 | CLDAP_25870 | -
1D-myo-Inositol 3-phosphate phosphohydrolase | H2O + 1D-myo-inositol 3-phosphate(2-) <=> myo-inositol + phosphate | intracellular | 3.1.3.25 | CLDAP_27160 or CLDAP_30190 or CLDAP_39330 | -
myo-Inositol:NAD+ 2-oxidoreductase | H(+) + NADH(2-) + 2,4,6/3,5-pentahydroxycyclohexanone <=> myo-inositol + NAD(+) | intracellular | 1.1.1.18 | CLDAP_26020 or CLDAP_26130 or CLDAP_26150 | -
1D-myo-Inositol 4-phosphate phosphohydrolase | H2O + 1D-myo-inositol 4-phosphate(2-) <=> myo-inositol + phosphate | intracellular | 3.1.3.25 | CLDAP_27160 or CLDAP_30190 or CLDAP_39330 | -
1D-myo-Inositol 1-phosphate phosphohydrolase | H2O + 1D-myo-inositol 1-phosphate(2-) <=> myo-inositol + phosphate | intracellular | 3.1.3.25 | CLDAP_27160 or CLDAP_30190 or CLDAP_39330 | -
3-Oxopropanoate:NAD+ oxidoreductase (decarboxylating, CoA-acetylating) | CoA + 3-oxopropanoate + NAD(+) <=> NADH(2-) + CO(2) + acetyl-CoA(4-) | intracellular | 1.2.1.-, 1.2.1.18, 1.2.1.27 | CLDAP_26230 | -
3-Oxopropanoate:NADP+ oxidoreductase (decarboxylating, CoA-acetylating) | CO(2) + acetyl-CoA(4-) + NADPH <=> CoA + 3-oxopropanoate + NADP(+) | intracellular | 1.2.1.-, 1.2.1.18 | CLDAP_26230 | -
D-chiro-inositol:NAD+ oxidoreductase | H(+) + NADH(2-) + 2D-2,3,5/4,6-pentahydroxycyclohexanone <=> 1D-chiro-inositol + NAD(+) | intracellular | 1.1.1.18, 1.1.1.n6 | CLDAP_26020 or CLDAP_26130 or CLDAP_26150 | -
2,4,6/3,5-Pentahydroxycyclohexanone hydro-lyase | H(+) + 3D-3,5/4-trihydroxycyclohexane-1,2-dione + H2O <=> 2,4,6/3,5-pentahydroxycyclohexanone | intracellular | 4.2.1.44 | CLDAP_26030 or CLDAP_26140 | -
R09952 | 2,4,6/3,5-pentahydroxycyclohexanone <=> 2D-2,3,5/4,6-pentahydroxycyclohexanone | intracellular | 5.3.99.-, 5.3.99.n1 | CLDAP_26120 | -
3D-(3,5/4)-Trihydroxycyclohexane-1,2-dione acylhydrolase (decyclizing) | H(+) + 3D-3,5/4-trihydroxycyclohexane-1,2-dione + H2O <=> H(+) + 5-deoxy-D-glucuronate | intracellular | 3.7.1.-, 3.7.1.n2 | CLDAP_26240 | -
5-Deoxy-glucuranate isomerase | 5-dehydro-2-deoxy-D-gluconate <=> 5-deoxy-D-glucuronate | intracellular | 5.3.1.-, 5.3.1.n1 | CLDAP_26260 | -
ATP:5-dehydro-2-deoxy-D-gluconate 6-phosphotransferase | H(+) + 6-phosphonato-5-dehydro-2-deoxy-D-gluconate(3-) + ADP <=> 5-dehydro-2-deoxy-D-gluconate + ATP | intracellular | 2.7.1.92 | CLDAP_26250 | -

Genes: CLDAP_03710, CLDAP_26230, CLDAP_27160, CLDAP_30190, CLDAP_39330, CLDAP_25870, CLDAP_26020, CLDAP_26130, CLDAP_26150, CLDAP_26030, CLDAP_26140, CLDAP_26240, CLDAP_26260, CLDAP_26250, CLDAP_26120